Arginine and proline metabolism in Frankia alni ACN14a
Subsystem of KBase model GCF_000058485.1, a genome-scale metabolic model of Frankia alni ACN14a. It holds 21 reactions and 37 genes.
The model file names no subsystems; reactions are grouped by the subsystem or pathway that their identifiers have in BiGG, VMH, KEGG or MetaCyc, so a group may be only a fragment of its pathway.

1. L-Arginine iminohydrolase, EC 3.5.3.6
   H2O + L-Arginine => NH3 + Citrulline  (cytosol)
   Genes: FRAAL_RS10070

2. Proline dehydrogenase, EC 1.5.99.8
   FAD + L-Proline <=> FADH2 + 1-Pyrroline-5-carboxylate  (cytosol)
   Genes: FRAAL_RS18995

3. L-Proline:NADP+ 5-oxidoreductase, EC 1.5.1.2
   NADP + L-Proline <=> NADPH + 2 H+ + 1-Pyrroline-5-carboxylate  (cytosol)
   Genes: FRAAL_RS04180

4. L-Proline:NAD+ 5-oxidoreductase, EC 1.5.1.2
   NAD + L-Proline <=> NADH + 2 H+ + 1-Pyrroline-5-carboxylate  (cytosol)
   Genes: FRAAL_RS04180

5. N2-Acetyl-L-ornithine:2-oxoglutarate aminotransferase, EC 2.6.1.11
   2-Oxoglutarate + N-Acetylornithine <=> L-Glutamate + 2-Acetamido-5-oxopentanoate  (cytosol)
   Genes: FRAAL_RS22695

6. ATP:L-glutamate 5-phosphotransferase, EC 2.7.2.11
   ATP + L-Glutamate <=> ADP + L-Glutamyl 5-phosphate  (cytosol)
   Genes: FRAAL_RS08360

7. L-glutamate-5-semialdehyde:NADP+ 5-oxidoreductase (phosphorylating), EC 1.2.1.41
   NADPH + H+ + L-Glutamyl 5-phosphate => NADP + Phosphate + L-Glutamate5-semialdehyde  (cytosol)
   Genes: FRAAL_RS08375

8. L-glutamate 5-semialdehyde dehydratase (spontaneous)
   L-Glutamate5-semialdehyde => H2O + H+ + 1-Pyrroline-5-carboxylate  (cytosol)

9. L-Glutamate 5-semialdehyde:NAD+ oxidoreductase, EC 1.2.1.88, 1.5.1.12
   H2O + NAD + L-Glutamate5-semialdehyde => NADH + L-Glutamate + 2 H+  (cytosol)
   Genes: FRAAL_RS18990

10. Acetyl-CoA:L-glutamate N-acetyltransferase, EC 2.3.1.1
   Acetyl-CoA + L-Glutamate => CoA + H+ + N-Acetyl-L-glutamate  (cytosol)
   Genes: FRAAL_RS22705

11. N2-Acetyl-L-ornithine:L-glutamate N-acetyltransferase, EC 2.3.1.35
   L-Glutamate + N-Acetylornithine <=> Ornithine + N-Acetyl-L-glutamate  (cytosol)
   Genes: FRAAL_RS22705

12. Carbamoyl-phosphate:L-ornithine carbamoyltransferase, EC 2.1.3.3
   Ornithine + Carbamoylphosphate => Phosphate + H+ + Citrulline  (cytosol)
   Genes: FRAAL_RS22690

13. L-ornithine carboxy-lyase (putrescine-forming), EC 4.1.1.17
   Ornithine + H+ => CO2 + Putrescine  (cytosol)

14. ATP:N-acetyl-L-glutamate 5-phosphotransferase, EC 2.7.2.8
   ATP + N-Acetyl-L-glutamate <=> ADP + n-acetylglutamyl-phosphate  (cytosol)
   Genes: FRAAL_RS22700

15. N-acetyl-L-glutamate-5-semialdehyde:NADP+ 5-oxidoreductase (phosphrylating), EC 1.2.1.38
   NADPH + H+ + n-acetylglutamyl-phosphate => NADP + Phosphate + 2-Acetamido-5-oxopentanoate  (cytosol)
   Genes: FRAAL_RS22710

16. 4-Guanidinobutanamide amidohydrolase, EC 3.5.1.4
   H2O + 4-Guanidinobutanamide => NH3 + 4-Guanidinobutanoate  (cytosol)
   Genes: FRAAL_RS08530 and FRAAL_RS06160

17. trans-4-Hydroxy-L-proline:(acceptor) oxidoreductase, EC 1.5.-.-
   FAD + trans-4-Hydroxy-L-proline <=> FADH2 + 3-Hydroxy-L-1-pyrroline-5-carboxylate  (cytosol)
   Genes: FRAAL_RS18995

18. 4-Aminobutyraldehyde:NAD+ oxidoreductase, EC 1.2.1.3
   H2O + NADP + 4-Aminobutanal => NADPH + 2 H+ + GABA  (cytosol)
   Genes: FRAAL_RS15525 and FRAAL_RS12640 and FRAAL_RS18010 and FRAAL_RS26535 and FRAAL_RS07535 and FRAAL_RS00920 and FRAAL_RS18705 and FRAAL_RS10330 and FRAAL_RS22990 and FRAAL_RS20745 and FRAAL_RS14730 and FRAAL_RS13885 and FRAAL_RS14890 and FRAAL_RS13635 and FRAAL_RS27800 and FRAAL_RS19300 and FRAAL_RS11470 and FRAAL_RS18340 and FRAAL_RS06055

19. 4-aminobutanal:NAD+ 1-oxidoreductase, EC 1.2.1.-, 1.2.1.19, 1.2.1.3
   H2O + NAD + 4-Aminobutanal => NADH + 2 H+ + GABA  (cytosol)
   Genes: (FRAAL_RS15525 and FRAAL_RS12640 and FRAAL_RS18010 and FRAAL_RS07535 and FRAAL_RS00920 and FRAAL_RS18705 and FRAAL_RS10330 and FRAAL_RS22990 and FRAAL_RS06055 and FRAAL_RS14730 and FRAAL_RS13885 and FRAAL_RS20745 and FRAAL_RS13635 and FRAAL_RS14890 and FRAAL_RS27800 and FRAAL_RS19300 and FRAAL_RS11470 and FRAAL_RS18340 and FRAAL_RS26535) or FRAAL_RS26230

20. Urea-1-carboxylate amidohydrolase, EC 3.5.1.54
   H2O + 3 H+ + Allophanate => 2 CO2 + 2 NH3  (cytosol)
   Genes: FRAAL_RS27955 or (FRAAL_RS21410 and FRAAL_RS21415)

21. Agmatine iminohydrolase, EC 3.5.3.12
   H2O + Agmatine => NH3 + N-Carbamoylputrescine  (cytosol)
   Genes: FRAAL_RS00755

Genes: FRAAL_RS08360, FRAAL_RS22705, FRAAL_RS10070, FRAAL_RS18995, FRAAL_RS22695, FRAAL_RS08530, FRAAL_RS06160, FRAAL_RS22700, FRAAL_RS04180, FRAAL_RS15525, FRAAL_RS12640, FRAAL_RS18010, FRAAL_RS26535, FRAAL_RS07535, FRAAL_RS00920, FRAAL_RS18705, FRAAL_RS10330, FRAAL_RS22990, FRAAL_RS20745, FRAAL_RS14730, FRAAL_RS13885, FRAAL_RS14890, FRAAL_RS13635, FRAAL_RS27800, FRAAL_RS19300, FRAAL_RS11470, FRAAL_RS18340, FRAAL_RS06055, FRAAL_RS26230, FRAAL_RS08375, FRAAL_RS22710, FRAAL_RS18990, FRAAL_RS27955, FRAAL_RS21410, FRAAL_RS21415, FRAAL_RS00755, FRAAL_RS22690